Thiamine metabolism in Nitrosomonas sp. (strain Is79A3)
Subsystem of Path2Models BMID000000140629, a genome-scale metabolic model of Nitrosomonas sp. (strain Is79A3). It holds 11 reactions and 13 genes.
The model assigns no subsystems; reactions are grouped by the KEGG pathway of their KEGG reaction, so a group may be only a fragment of its pathway. Arrows are two-way because the pipeline did not curate directions.

- 2-iminoacetate <=> glycine in the intracellular. glycine oxidase (EC 1.4.3.19), encoded by Nit79A3_0168.
- L-cysteine zwitterion + [Enzyme]-cysteine <=> L-alanine zwitterion + [Enzyme]-S-sulfanylcysteine in the intracellular. L-cysteine:[ThiI] sulfurtransferase (EC 2.8.1.7), encoded by Nit79A3_2021 or Nit79A3_3516.
- 2-Methyl-4-amino-5-hydroxymethylpyrimidine diphosphate + ADP <=> ATP + 4-amino-2-methyl-5-phosphonatomethylpyrimidine(2-) in the intracellular. ATP:4-amino-2-methyl-5-phosphomethylpyrimidine phosphotransferase (EC 2.7.4.7), encoded by Nit79A3_1702 or MetaCyc_GH7H_1724_MONOMER.
- H(+) + ADP + 4-amino-2-methyl-5-phosphonatomethylpyrimidine(2-) <=> ATP + 4-amino-5-hydroxymethyl-2-methylpyrimidine in the intracellular. ATP:4-amino-5-hydroxymethyl-2-methylpyrimidine 5-phosphotransferase (EC 2.7.1.49), encoded by Nit79A3_1702.
- 4-amino-5-hydroxymethyl-2-methylpyrimidine <=> 5-amino-1-(5-phosphonato-D-ribosyl)imidazol-3-ium in the intracellular. R03472, encoded by Nit79A3_3554.
- H(+) + 2-Methyl-4-amino-5-hydroxymethylpyrimidine diphosphate + 4-methyl-5-(2-phosphonatooxyethyl)thiazole(2-) <=> diphosphate(3-) + thiamine(1+) monophosphate(2-) in the intracellular. 2-methyl-4-amino-5-hydroxymethylpyrimidine-diphosphate:4-methyl-5-(2-phosphoethyl)-thiazole 2-methyl-4-aminopyridine-5-methenyltransferase (EC 2.5.1.3), encoded by Nit79A3_1703 or MetaCyc_GH7H_413_MONOMER or MetaCyc_GH7H_1725_MONOMER.
- ATP + thiamine(1+) monophosphate(2-) <=> ADP + Thiamine diphosphate in the intracellular. ATP:thiamin-phosphate phosphotransferase (EC 2.7.4.16), encoded by Nit79A3_0144 or MetaCyc_GH7H_145_MONOMER.
- H2O + Thiamine diphosphate <=> H(+) + thiamine(1+) monophosphate(2-) + phosphate in the intracellular. Thiamin diphosphate phosphohydrolase (EC 3.6.1.15), encoded by Nit79A3_0144.
- H(+) + pyruvate + D-glyceraldehyde 3-phosphate <=> CO(2) + 1-deoxy-D-xylulose 5-phosphate(2-) in the intracellular. 1-Deoxy-D-xylulose-5-phosphate pyruvate-lyase (carboxylating) (EC 2.2.1.7), encoded by Nit79A3_3211 or MetaCyc_GH7H_3246_MONOMER.
- H(+) + ADP + 4-methyl-5-(2-phosphonatooxyethyl)thiazole(2-) <=> ATP + 5-(2-hydroxyethyl)-4-methylthiazole in the intracellular. ATP:4-methyl-5-(2-hydroxyethyl)-thiazole 2-phosphotransferase (EC 2.7.1.50), encoded by MetaCyc_GH7H_1725_MONOMER.
- 2-(2-carboxy-4-methylthiazol-5-yl)ethyl phosphate <=> (R,Z)- 2-(2-carboxy-4-methylthiazol-5(2H)-ylidene)ethyl phosphate in the intracellular. 2-(2-carboxy-4-methylthiazol-5-yl)ethyl phosphate isomerase (EC 5.3.99.10), no gene assigned.

Genes: Nit79A3_0144, MetaCyc_GH7H_145_MONOMER, Nit79A3_0168, Nit79A3_2021, Nit79A3_3516, Nit79A3_3554, Nit79A3_1702, MetaCyc_GH7H_1724_MONOMER, Nit79A3_1703, MetaCyc_GH7H_413_MONOMER, MetaCyc_GH7H_1725_MONOMER, Nit79A3_3211, MetaCyc_GH7H_3246_MONOMER